iPSC_DA (opencobra/cobratoolbox), a genome-scale metabolic model of Homo sapiens: subsystems with one or two reactions

Butanoate metabolism
1. 3-Hydroxybutyryl Coenzyme A Dehydratase, Mitochondrial, EC 4.2.1.55
   H2O + Crotonoyl Coenzyme A ⇌ (R)-3-Hydroxybutanoyl Coenzyme A  (mitochondrion)
   Genes: ECHDC2
2. (R)-3-Hydroxybutanoate:NAD+ Oxidoreductase, EC 1.1.1.30
   NAD+ + (R)-3-Hydroxybutyrate ⇌ H+ + NADH + Acetoacetate  (mitochondrion)
   Genes: (BDH1) or (BDH1) or (BDH1)

Vitamin C metabolism
1. Dehydroascorbate Reductase
   NADPH + Dehydroascorbide → NADP+ + L-Ascorbate  (cytosol)
   Genes: (GLRX) or (GLRX2) or (GLRX2)

Glyoxylate and dicarboxylate metabolism
1. Glycolate Dehydrogenase (NADP), Mitochondrial, EC 1.1.1.79
   H+ + NADPH + Glyoxylate → NADP+ + Glycolate  (mitochondrion)

Heme degradation
1. Heme Oxygenase 1, EC 1.14.99.3
   3 Oxygen + 5 H+ + 3 NADPH + Protoheme → 3 H2O + 3 NADP+ + Biliverdin + Carbon Monoxide + Iron (Fe2+)  (cytosol)
   Genes: (HMOX1) or (HMOX2)
2. UDP-Glucuronosyltransferase 1-10 Precursor, Cytosol
   2 H+ + Bilirubin + Uridine-5?-Diphosphate-Glucuronate ⇌ Uridine Diphosphate + Mono(Glucosyluronic Acid)Bilirubin  (cytosol)

Vitamin B6 metabolism
1. Hypothetical Enyme, EC 3.1.3.74
   H2O + Pyridoxamine 5-Phosphate → Orthophosphate + Pyridoxamine  (cytosol)
   Genes: PDXP
2. Pyridoxamine Kinase, EC 2.7.1.35
   ATP + Pyridoxamine → H+ + ADP + Pyridoxamine 5-Phosphate  (cytosol)
   Genes: PDXK

Cytochrome metabolism
1. Cytochrome P450 2D6
   Oxygen + H+ + NADPH + Debrisoquine → H2O + NADP+ + 4-Hydroxy Debrisoquine  (cytosol)
   Genes: CYP2D6

CoA catabolism
1. Phosphatase (Pan4P), EC 3.1.3.-
   H2O + Pantetheine 4-Phosphate → Orthophosphate + Pantetheine  (cytosol)
2. (R)-Pantetheine Amidohydrolase, EC 3.5.1.92
   H2O + Pantetheine → (R)-Pantothenate + Cysteamine  (cytosol)
   Genes: (VNN1) and (VNN2) and (VNN3P) or (VNN1) and (VNN2) and (VNN3P) or (VNN1) and (VNN2) and (VNN3P) or (VNN1) and (VNN3P) and (VNN2) or (VNN2) and (VNN1) and (VNN3P) or (VNN1) and (VNN3P) and (VNN2)

D-alanine metabolism
1. Pyruvate Peroxisomal Transport via Proton Symport
   H+ [cytosol] + Pyruvate [cytosol] ⇌ H+ [peroxisome] + Pyruvate [peroxisome]
   Genes: (SLC16A1) or (SLC16A7)

Histidine metabolism
1. S-Adenosyl-L-Methionine:Histamine N-Tele-Methyltransferase, EC 2.1.1.8
   S-Adenosyl-L-Methionine + Histamine → H+ + S-Adenosyl-L-Homocysteine + N(Tele)-Methylhistaminium  (cytosol)
   Genes: HNMT

Nucleotide sugar metabolism
1. UDP-D-Glucuronate Decarboxylase, Golgi Apparatus, EC 4.1.1.35
   H+ + Uridine-5?-Diphosphate-Glucuronate → CO2 + Uridine-5'-Diphosphate-Alpha-D-Xylose  (Golgi apparatus)
   Genes: UXS1

Arachidonic acid metabolism
1. Glutathione Peroxidase
   5(S)-Hydroperoxyeicosatetraenoic Acid + 2 Reduced Glutathione → H2O + Glutathione Disulfide (Oxidized Glutathione) + 5-Hydroxyeicosatetraenoate  (cytosol)
   Genes: GPX7 or PRDX6 or GPX8 or GPX4 or GPX2 or GPX6 or GPX3 or GPX5 or GPX1
2. Arachidonate 5-Lipoxygenase
   Oxygen + 2 5-Hydroxyeicosatetraenoate → 2 5,15-Dihydroxyeicosatetraenoic Acid  (cytosol)

Leukotriene metabolism
1. Gamma-Glutamyltransferase
   H+ + Leukotriene C4 → Leukotriene D4 + 5-L-Gamma-Glutamyl Amino Acid  (extracellular space)
   Genes: GGT5 or GGT1 or GGT7 or GGT6 or GGT3P
2. Carbonyl Reductase (NADPH)
   NADP+ + 10,11-Dihydro-12-Epi-Leukotriene B4 ⇌ H+ + NADPH + 10,11-Dihydro-12-Oxo-Ltb4  (cytosol)
   Genes: DHRS4 or CBR1 or CBR3

Glycine, serine, alanine, and threonine metabolism
1. N, N-Dimethylglycine:Electron-Transfer Flavoprotein Oxidoreductase (Demethylating)
   H+ + NADPH + Formaldehyde + Sarcosine ⇌ H2O + NADP+ + N,N-Dimethylglycine  (cytosol)
   Genes: PDPR or DMGDH
2. ATP:L-Homoserine O-Phosphotransferase
   ATP + L-Homoserine → H+ + ADP + O-Phosphonato-L-Homoserine  (cytosol)

Lipoate metabolism
1. Dihydrolipoyl Dehydrogenase
   H+ + NADH + Lipoate ⇌ NAD+ + Dihydrolipoamide  (cytosol)
   Genes: DLD

Propanoate metabolism
1. 3-Oxopropionyl Coenzyme A:NAD+ Oxidoreductase
   H+ + NADPH + Malonyl Coenzyme A ⇌ H2O + NADP+ + 3-Oxopropionyl Coenzyme A  (mitochondrion)
2. HMR 9804
   NADP+ + 3-Hydroxypropanoyl Coenzyme A ⇌ H+ + NADPH + 3-Oxopropionyl Coenzyme A  (mitochondrion)
   Genes: HSD17B14 or HSD3B7 or DHRS2 or HTATIP2 or HSD17B8 or RDH10 or MDH1B or RDH12 or CBR4 or CTBP1 or RDH13 or BDH2 or HSD11B1L or SDR9C7 or SDR16C5 or HSD11B2 or SDR42E2 or SDR42E1 or WWOX or AKR1C1 or AKR1C8 or ADH5 or AKR1B10 or HSD17B11 or AKR1C4 or HSD17B8 or HSD17B8 or AKR1B15 or HSD17B8 or HSD17B8 or HSD17B8 or RDH14